Pyrimidine metabolism in Limosilactobacillus reuteri
Subsystem of Lreu_LR7 (Lactobacillus_reuteri_MM41A_GEM), a genome-scale metabolic model of Limosilactobacillus reuteri. It holds 3 reactions and 2 genes.
The model file names no subsystems; reactions are grouped by the subsystem or pathway that their identifiers have in BiGG, VMH, KEGG or MetaCyc, so a group may be only a fragment of its pathway.

reaction | equation | compartment | EC | gene rule | PMID
Pyrimidine-nucleoside phosphorylase (cytosine) | Cytosine + Alpha-D-Ribose 1-phosphate <-> Cytidine + Phosphate | cytosol | 2.4.2.2 | DKZ33_01740 | -
ITP:cytidine 5'-phosphotransferase | Cytidine + ITP -> CMP + H+ + IDP | cytosol | 2.7.1.48 | DKZ33_07480 | -
Uridine kinase (ITP:Uridine) | ITP + Uridine -> H+ + IDP + UMP | cytosol | 2.7.1.48 | DKZ33_07480 | -